Glycosaminoglycan degradation in Staphylococcus lugdunensis (strain N920143)
Subsystem of Path2Models BMID000000142318, a genome-scale metabolic model of Staphylococcus lugdunensis (strain N920143). It holds 2 reactions and 1 gene.
The model assigns no subsystems; reactions are grouped by the KEGG pathway of their KEGG reaction, so a group may be only a fragment of its pathway. Arrows are two-way because the pipeline did not curate directions.

1. R07809_c, EC 3.2.1.52
   H2O + MNXM9280 <=> N-acetyl-D-galactosamine + MNXM9325  (intracellular)
   Genes: SLUG_00250
   KEGG R07809

2. R07810_c, EC 3.2.1.52
   H2O + MNXM7904 <=> N-acetyl-D-galactosamine + MNXM9325  (intracellular)
   Genes: SLUG_00250
   KEGG R07810